Nitrotoluene degradation in Bacillus amyloliquefaciens subsp. plantarum UCMB5036
Subsystem of Path2Models BMID000000142244, a genome-scale metabolic model of Bacillus amyloliquefaciens subsp. plantarum UCMB5036. It holds 1 reaction and 1 gene.
The model assigns no subsystems; reactions are grouped by the KEGG pathway of their KEGG reaction, so a group may be only a fragment of its pathway. Arrows are two-way because the pipeline did not curate directions.

1. R08034 (MNXR17778_i), EC 1.12.7.2, 1.12.99.6, 1.2.7.1, 1.2.7.4, 1.2.99.2, 2.1.1.245
   2,4-Diamino-6-nitrotoluene <-> 2,4-Diamino-6-hydroxylaminotoluene  (intracellular)
   Genes: BAM5036_3621